A KEGG organism pathway
Organism: Serratia rubidaea (Prokaryotes > Bacteria > Enterobacteria > Serratia)
Genes are placed on KEGG's reference pathway by orthology. The organism may not use every step.

## Reaction sequence 1
(1) Benzoate => (1R,6S)-1,6-Dihydroxycyclohexa-2,4-diene-1-carboxylate. Benzoate + NADH + H+ + Oxygen <=> (1R,6S)-1,6-Dihydroxycyclohexa-2,4-diene-1-carboxylate + NAD+ (R05621, EC 1.14.12.10). Catalysed by benzoate/toluate 1,2-dioxygenase subunit alpha: AXX16_2222; benzoate/toluate 1,2-dioxygenase subunit beta: AXX16_2221; benzoate/toluate 1,2-dioxygenase reductase component: AXX16_2220.
(2) (1R,6S)-1,6-Dihydroxycyclohexa-2,4-diene-1-carboxylate => Catechol. (1R,6S)-1,6-Dihydroxycyclohexa-2,4-diene-1-carboxylate + NAD+ <=> Catechol + NADH + CO2 + H+ (R00813, EC 1.3.1.25). Catalysed by dihydroxycyclohexadiene carboxylate dehydrogenase: AXX16_2219.
(3) New starting compound: Toluate => cis-1,2-Dihydroxy-4-methylcyclohexa-3,5-diene-1-carboxylate. Toluate + Oxygen + NADH + H+ <=> cis-1,2-Dihydroxy-4-methylcyclohexa-3,5-diene-1-carboxylate + NAD+ (R05290, EC 1.14.12.-). Catalysed by benzoate/toluate 1,2-dioxygenase subunit alpha: AXX16_2222; benzoate/toluate 1,2-dioxygenase subunit beta: AXX16_2221; benzoate/toluate 1,2-dioxygenase reductase component: AXX16_2220.
(4) cis-1,2-Dihydroxy-4-methylcyclohexa-3,5-diene-1-carboxylate => 4-Methylcatechol. cis-1,2-Dihydroxy-4-methylcyclohexa-3,5-diene-1-carboxylate + NAD+ <=> 4-Methylcatechol + CO2 + NADH + H+ (R05292, EC 1.3.1.67). Catalysed by dihydroxycyclohexadiene carboxylate dehydrogenase: AXX16_2219.
(5) New starting compound: o-Toluate => 1,2-Dihydroxy-6-methylcyclohexa-3,5-dienecarboxylate. o-Toluate + Oxygen + NADH + H+ <=> 1,2-Dihydroxy-6-methylcyclohexa-3,5-dienecarboxylate + NAD+ (R05428, EC 1.14.12.-). Catalysed by benzoate/toluate 1,2-dioxygenase subunit alpha: AXX16_2222; benzoate/toluate 1,2-dioxygenase subunit beta: AXX16_2221; benzoate/toluate 1,2-dioxygenase reductase component: AXX16_2220.
(6) 1,2-Dihydroxy-6-methylcyclohexa-3,5-dienecarboxylate => 2,3-Dihydroxytoluene. 1,2-Dihydroxy-6-methylcyclohexa-3,5-dienecarboxylate + NAD+ <=> 2,3-Dihydroxytoluene + NADH + CO2 + H+ (R05314, EC 1.3.1.68). Catalysed by dihydroxycyclohexadiene carboxylate dehydrogenase: AXX16_2219.
(7) New starting compound: m-Methylbenzoate => 1,6-Dihydroxy-5-methylcyclohexa-2,4-dienecarboxylate. m-Methylbenzoate + NADH + Oxygen + H+ <=> 1,6-Dihydroxy-5-methylcyclohexa-2,4-dienecarboxylate + NAD+ (R05665, EC 1.14.12.-). Catalysed by benzoate/toluate 1,2-dioxygenase subunit alpha: AXX16_2222; benzoate/toluate 1,2-dioxygenase subunit beta: AXX16_2221; benzoate/toluate 1,2-dioxygenase reductase component: AXX16_2220.
(8) 1,6-Dihydroxy-5-methylcyclohexa-2,4-dienecarboxylate => 2,3-Dihydroxytoluene. 1,6-Dihydroxy-5-methylcyclohexa-2,4-dienecarboxylate + NAD+ <=> 2,3-Dihydroxytoluene + CO2 + NADH + H+ (R05309, EC 1.3.1.-). Catalysed by dihydroxycyclohexadiene carboxylate dehydrogenase: AXX16_2219.

## Reaction sequence 2
(1) 3,4-Dihydroxyphenylacetate => 2-Hydroxy-5-carboxymethylmuconate semialdehyde. 3,4-Dihydroxyphenylacetate + Oxygen <=> 2-Hydroxy-5-carboxymethylmuconate semialdehyde (R03303, EC 1.13.11.15). Catalysed by 3,4-dihydroxyphenylacetate 2,3-dioxygenase: AXX16_4536.
(2) 2-Hydroxy-5-carboxymethylmuconate semialdehyde => 5-Carboxymethyl-2-hydroxymuconate. 2-Hydroxy-5-carboxymethylmuconate semialdehyde + NAD+ + H2O <=> 5-Carboxymethyl-2-hydroxymuconate + NADH + H+ (R04418, EC 1.2.1.60). Catalysed by 5-carboxymethyl-2-hydroxymuconic-semialdehyde dehydrogenase: AXX16_4537.
(3) 5-Carboxymethyl-2-hydroxymuconate <=> 5-Carboxy-2-oxohept-3-enedioate (R04379, EC 5.3.3.10). Catalysed by 5-carboxymethyl-2-hydroxymuconate isomerase: AXX16_4535.
(4) 5-Carboxy-2-oxohept-3-enedioate => 2-Hydroxyhepta-2,4-dienedioate. 5-Carboxy-2-oxohept-3-enedioate <=> 2-Hydroxyhepta-2,4-dienedioate + CO2 (R04380, EC 4.1.1.68). Catalysed by 5-oxopent-3-ene-1,2,5-tricarboxylate decarboxylase / 2-hydroxyhepta-2,4-diene-1,7-dioate isomerase: AXX16_4538, AXX16_4539.
(5) 2-Hydroxyhepta-2,4-dienedioate => 2-Oxohept-3-enedioate. 2-Oxohept-3-enedioate <=> 2-Hydroxyhepta-2,4-dienedioate (R04134, EC 5.3.3.-). Catalysed by 5-oxopent-3-ene-1,2,5-tricarboxylate decarboxylase / 2-hydroxyhepta-2,4-diene-1,7-dioate isomerase: AXX16_4538, AXX16_4539.

## Reaction sequence 3
(1) Catechol => cis,cis-Muconate. Catechol + Oxygen <=> cis,cis-Muconate (R00817, EC 1.13.11.1). Catalysed by catechol 1,2-dioxygenase: AXX16_2223.
(2) cis,cis-Muconate <=> (S)-5-Oxo-2,5-dihydrofuran-2-acetate (R06989, EC 5.5.1.1). Catalysed by muconate cycloisomerase: AXX16_2226.
(3) (S)-5-Oxo-2,5-dihydrofuran-2-acetate <=> 2-Oxo-2,3-dihydrofuran-5-acetate (R06990, EC 5.3.3.4). Catalysed by muconolactone D-isomerase: AXX16_2225.
(4) 2-Oxo-2,3-dihydrofuran-5-acetate => 3-Oxoadipate. 2-Oxo-2,3-dihydrofuran-5-acetate + H2O <=> 3-Oxoadipate (R02991, EC 3.1.1.24). Catalysed by 3-oxoadipate enol-lactonase: AXX16_2227.

## Further reactions
- 2-Hydroxymuconate <=> gamma-Oxalocrotonate (R03966, EC 5.3.2.6). Catalysed by 4-oxalocrotonate tautomerase: AXX16_2798.
- Acetaldehyde => Acetyl-CoA. Acetaldehyde + CoA + NAD+ <=> Acetyl-CoA + NADH + H+ (R00228, EC 1.2.1.10). Catalysed by acetaldehyde dehydrogenase / alcohol dehydrogenase: AXX16_0496, AXX16_2677.
- 2-Hydroxy-5-methyl-cis,cis-muconate <=> 2-Oxo-5-methyl-cis-muconate (R05389, EC 5.3.2.6). Catalysed by 4-oxalocrotonate tautomerase: AXX16_2798.
- trans-Cinnamate => cis-3-(3-Carboxyethenyl)-3,5-cyclohexadiene-1,2-diol. trans-Cinnamate + Oxygen + NADH + H+ <=> cis-3-(3-Carboxyethenyl)-3,5-cyclohexadiene-1,2-diol + NAD+ (R06783, EC 1.14.12.19). Catalysed by 3-phenylpropionate/trans-cinnamate dioxygenase ferredoxin reductase component: AXX16_1401.
- 4-Methylbenzyl alcohol => p-Tolualdehyde. 4-Methylbenzyl alcohol + NAD+ <=> p-Tolualdehyde + NADH + H+ (R05282, EC 1.1.1.90). Catalysed by aryl-alcohol dehydrogenase: AXX16_3748.
- 2-Methylbenzyl alcohol => 2-Methylbenzaldehyde. 2-Methylbenzyl alcohol + NAD+ <=> 2-Methylbenzaldehyde + NADH + H+ (R05348, EC 1.1.1.90). Catalysed by aryl-alcohol dehydrogenase: AXX16_3748.
- 3-Methylbenzyl alcohol => 3-Methylbenzaldehyde. 3-Methylbenzyl alcohol + NAD+ <=> 3-Methylbenzaldehyde + NADH + H+ (R05347, EC 1.1.1.90). Catalysed by aryl-alcohol dehydrogenase: AXX16_3748.
- Benzyl alcohol => Benzaldehyde. Benzyl alcohol + NAD+ <=> Benzaldehyde + NADH + H+ (R01763, EC 1.1.1.90). Catalysed by aryl-alcohol dehydrogenase: AXX16_3748.
- 4-Methylcatechol => 3-Methyl-cis,cis-hexadienedioate. 4-Methylcatechol + Oxygen <=> 3-Methyl-cis,cis-hexadienedioate (R05299, EC 1.13.11.1). Catalysed by catechol 1,2-dioxygenase: AXX16_2223.
- 3-Methyl-cis,cis-hexadienedioate <=> 3-Methylmuconolactone (R09229, EC 5.5.1.1). Catalysed by muconate cycloisomerase: AXX16_2226.
- Toluate => cis-1,2-Dihydroxy-4-methylcyclohexa-3,5-diene-1-carboxylate. Toluate + Oxygen + NADPH + H+ <=> cis-1,2-Dihydroxy-4-methylcyclohexa-3,5-diene-1-carboxylate + NADP+ (R05291, EC 1.14.12.-). Catalysed by benzoate/toluate 1,2-dioxygenase subunit alpha: AXX16_2222; benzoate/toluate 1,2-dioxygenase subunit beta: AXX16_2221; benzoate/toluate 1,2-dioxygenase reductase component: AXX16_2220.
- cis-1,2-Dihydroxy-4-methylcyclohexa-3,5-diene-1-carboxylate => 4-Methylcatechol. cis-1,2-Dihydroxy-4-methylcyclohexa-3,5-diene-1-carboxylate + NADP+ <=> 4-Methylcatechol + CO2 + NADPH + H+ (R05293, EC 1.3.1.67). Catalysed by dihydroxycyclohexadiene carboxylate dehydrogenase: AXX16_2219.
- 2-Carboxy-2,5-dihydro-5-oxofuran-2-acetate => 2-Oxo-2,3-dihydrofuran-5-acetate. 2-Carboxy-2,5-dihydro-5-oxofuran-2-acetate <=> 2-Oxo-2,3-dihydrofuran-5-acetate + CO2 (R03470, EC 4.1.1.44). Catalysed by 4-carboxymuconolactone decarboxylase: AXX16_3801.
- Benzoate => (1R,6S)-1,6-Dihydroxycyclohexa-2,4-diene-1-carboxylate. Benzoate + NADPH + H+ + Oxygen <=> (1R,6S)-1,6-Dihydroxycyclohexa-2,4-diene-1-carboxylate + NADP+ (R05622, EC 1.14.12.10). Catalysed by benzoate/toluate 1,2-dioxygenase subunit alpha: AXX16_2222; benzoate/toluate 1,2-dioxygenase subunit beta: AXX16_2221; benzoate/toluate 1,2-dioxygenase reductase component: AXX16_2220.
- Phenol => 4-Hydroxybenzoate. 4-Hydroxybenzoate <=> Phenol + CO2 (R01238, EC 4.1.1.61). Catalysed by flavin prenyltransferase: AXX16_1949.
- epsilon-Caprolactone => 6-Hydroxyhexanoic acid. epsilon-Caprolactone + H2O <=> 6-Hydroxyhexanoic acid (R03751, EC 3.1.1.17). Catalysed by gluconolactonase: AXX16_3565.
- 4-Hydroxyphenylacetate => 3,4-Dihydroxyphenylacetate. 4-Hydroxyphenylacetate + Oxygen + NADH + H+ <=> 3,4-Dihydroxyphenylacetate + NAD+ + H2O (R02698, EC 1.14.14.9). Catalysed by 4-hydroxyphenylacetate 3-monooxygenase: AXX16_4529; flavin reductase (NADH): AXX16_4528.
- Phenylpropanoate => cis-3-(Carboxy-ethyl)-3,5-cyclo-hexadiene-1,2-diol. Phenylpropanoate + Oxygen + NADH + H+ <=> cis-3-(Carboxy-ethyl)-3,5-cyclo-hexadiene-1,2-diol + NAD+ (R06782, EC 1.14.12.19). Catalysed by 3-phenylpropionate/trans-cinnamate dioxygenase ferredoxin reductase component: AXX16_1401.
- 1-Hydroxymethylnaphthalene => 1-Naphthaldehyde. 1-Hydroxymethylnaphthalene + NAD+ <=> 1-Naphthaldehyde + NADH + H+ (R06917, EC 1.1.1.1). Catalysed by S-(hydroxymethyl)glutathione dehydrogenase / alcohol dehydrogenase: AXX16_3631; acetaldehyde dehydrogenase / alcohol dehydrogenase: AXX16_0496, AXX16_2677; alcohol dehydrogenase, propanol-preferring: AXX16_0930, AXX16_1282; alcohol dehydrogenase: AXX16_1664.
- (2-Naphthyl)methanol => 2-Naphthaldehyde. (2-Naphthyl)methanol + NAD+ <=> 2-Naphthaldehyde + NADH + H+ (R06927, EC 1.1.1.1). Catalysed by S-(hydroxymethyl)glutathione dehydrogenase / alcohol dehydrogenase: AXX16_3631; acetaldehyde dehydrogenase / alcohol dehydrogenase: AXX16_0496, AXX16_2677; alcohol dehydrogenase, propanol-preferring: AXX16_0930, AXX16_1282; alcohol dehydrogenase: AXX16_1664.
- 2-Fluorobenzoate => 6-Fluorocyclohexadiene-cis,cis-1,2-diol-1-carboxylate. 2-Fluorobenzoate + NADH + H+ + Oxygen <=> 6-Fluorocyclohexadiene-cis,cis-1,2-diol-1-carboxylate + NAD+ (R08101, EC 1.14.12.10). Catalysed by benzoate/toluate 1,2-dioxygenase subunit alpha: AXX16_2222; benzoate/toluate 1,2-dioxygenase subunit beta: AXX16_2221; benzoate/toluate 1,2-dioxygenase reductase component: AXX16_2220.
- 3-Fluorobenzoate => 5-Fluorocyclohexadiene-cis,cis-1,2-diol-1-carboxylate. 3-Fluorobenzoate + NADH + H+ + Oxygen <=> 5-Fluorocyclohexadiene-cis,cis-1,2-diol-1-carboxylate + NAD+ (R08109, EC 1.14.12.10). Catalysed by benzoate/toluate 1,2-dioxygenase subunit alpha: AXX16_2222; benzoate/toluate 1,2-dioxygenase subunit beta: AXX16_2221; benzoate/toluate 1,2-dioxygenase reductase component: AXX16_2220.
- 5-Fluorocyclohexadiene-cis,cis-1,2-diol-1-carboxylate => 4-Fluorocatechol. 5-Fluorocyclohexadiene-cis,cis-1,2-diol-1-carboxylate + NAD+ <=> 4-Fluorocatechol + NADH + CO2 + H+ (R08112, EC 1.3.1.25). Catalysed by dihydroxycyclohexadiene carboxylate dehydrogenase: AXX16_2219.
- 4-Fluorobenzoate => 4-Fluorocyclohexadiene-cis,cis-1,2-diol-1-carboxylate. 4-Fluorobenzoate + NADH + H+ + Oxygen <=> 4-Fluorocyclohexadiene-cis,cis-1,2-diol-1-carboxylate + NAD+ (R08110, EC 1.14.12.10). Catalysed by benzoate/toluate 1,2-dioxygenase subunit alpha: AXX16_2222; benzoate/toluate 1,2-dioxygenase subunit beta: AXX16_2221; benzoate/toluate 1,2-dioxygenase reductase component: AXX16_2220.
- 4-Fluorocyclohexadiene-cis,cis-1,2-diol-1-carboxylate => 4-Fluorocatechol. 4-Fluorocyclohexadiene-cis,cis-1,2-diol-1-carboxylate + NAD+ <=> 4-Fluorocatechol + NADH + CO2 + H+ (R08113, EC 1.3.1.25). Catalysed by dihydroxycyclohexadiene carboxylate dehydrogenase: AXX16_2219.

The pathway described above: Degradation of aromatic compounds - Serratia rubidaea
KEGG pathway srz01220
Class: Pathway map

Microorganisms are known to be capable of degrading diverse chemical substances including man-made chemicals in the environment that are mostly aromatic compounds. This diagram illustrates combination patterns of reaction modules for biodegradation of aromatic compounds, consisting of three main types of ring dihydroxylation modules, followed by meta- or ortho-cleavage modules, together with an optional preprocessing module for converting methyl group to carboxyl group on the aromatic ring.

## Modules complete in this genome
- Homoprotocatechuate degradation, homoprotocatechuate => 2-oxohept-3-enedioate (M00533)
- Benzoate degradation, benzoate => catechol / methylbenzoate => methylcatechol (M00551)
- Catechol ortho-cleavage, catechol => 3-oxoadipate (M00568)
